Vitamin B6 metabolism in Thermoanaerobacterium thermosaccharolyticum (strain ATCC 7956 / DSM 571 / NCIB 9385 / NCA 3814)
Subsystem of Path2Models BMID000000141508, a genome-scale metabolic model of Thermoanaerobacterium thermosaccharolyticum (strain ATCC 7956 / DSM 571 / NCIB 9385 / NCA 3814). It holds 8 reactions and 6 genes.
The model assigns no subsystems; reactions are grouped by the KEGG pathway of their KEGG reaction, so a group may be only a fragment of its pathway. Arrows are two-way because the pipeline did not curate directions.

1. O-Phospho-4-hydroxy-L-threonine phospho-lyase (adding water), EC 4.2.3.1
   H2O + 4-(phosphonooxy)-L-threonine <=> 4-hydroxy-L-threonine + phosphate  (intracellular)
   Genes: thrC

2. Pyridoxal:NAD+ 4-oxidoreductase, EC 1.1.1.107
   H(+) + NADH(2-) + 4-pyridoxolactone <=> pyridoxal + NAD(+)  (intracellular)
   Genes: MetaCyc_GHGH_1536_MONOMER

3. ATP:pyridoxal 5'-phosphotransferase, EC 2.7.1.35
   H(+) + pyridoxal 5'-phosphate + ADP <=> ATP + pyridoxal  (intracellular)

4. Pyridoxine 5-phosphate:oxygen oxidoreductase, EC 1.4.3.5
   dioxygen + pyridoxine 5'-phosphate(2-) <=> pyridoxal 5'-phosphate + hydrogen peroxide  (intracellular)

5. Pyridoxal 5-phosphate synthase, EC 4.3.3.6
   H(+) + pyridoxal 5'-phosphate + 3 H2O + L-glutamate + phosphate <=> D-ribulose 5-phosphate(2-) + L-glutamine zwitterion + D-glyceraldehyde 3-phosphate  (intracellular)
   Genes: pdxT or pdxS

6. Pyridoxamine-5'-phosphate:oxygen oxidoreductase (deaminating), EC 1.4.3.5
   H2O + pyridoxamine 5'-phosphate(1-) + dioxygen <=> NH4(+) + pyridoxal 5'-phosphate + hydrogen peroxide  (intracellular)
   Genes: MetaCyc_GHGH_554_MONOMER or MetaCyc_GHGH_913_MONOMER

7. ATP:pyridoxal 5'-phosphotransferase, EC 2.7.1.35
   H(+) + pyridoxamine 5'-phosphate(1-) + ADP <=> ATP + pyridoxaminium(1+)  (intracellular)

8. ATP:pyridoxine 5'-phosphotransferase, EC 2.7.1.-, 2.7.1.35
   H(+) + pyridoxine 5'-phosphate(2-) + ADP <=> ATP + pyridoxine  (intracellular)

Genes: pdxT, pdxS, thrC, MetaCyc_GHGH_1536_MONOMER, MetaCyc_GHGH_554_MONOMER, MetaCyc_GHGH_913_MONOMER